De Novo Triacylglycerol Biosynthesis TG(20:0/14:0/i-20:0) (SMP0033666, PW034568)

Organism: Homo sapiens
Category: Metabolic

Description:
A triglyceride (TG, triacylglycerol, TAG, or triacylglyceride) is an ester derived from glycerol and three fatty acids. Triglycerides are the main constituents of body fat in humans and other animals, as well as vegetable fat. They are also present in the blood to enable the bidirectional transference of adipose fat and blood glucose from the liver, and are a major component of human skin oils. (Wikipedia) De novo biosynthesis of triglycerides is also known as the phosphatidic acid pathway, and it is mainly associated with the liver and adipose tissue. All membrane-localized enzymes are coloured dark green in the image. First, dihydroxyacetone phosphate (or glycerone phosphate) from glycolysis is used by the cytosolic enzyme glycerol-3-phosphate dehydrogenase [NAD(+)] to synthesize sn-glycerol 3-phosphate. Second, the mitochondrial outer membrane enzyme glycerol-3-phosphate acyltransferase esterifies an acyl-group to the sn-1 position of sn-glycerol 3-phosphate to form 1-acyl-sn-glycerol 3-phosphate (lysophosphatidic acid or LPA). The next three steps are localized to the endoplasmic reticulum membrane. The enzyme 1-acyl-sn-glycerol-3-phosphate acyltransferase converts LPA into phosphatidic acid (1,2-diacyl-sn-glycerol 3-phosphate) by esterifying an acyl-group to the sn-2 position of the glycerol backbone. Next, magnesium-dependent phosphatidate phosphatase catalyzes the conversion of phosphatidic acid into diacylglycerol. Last, the enzyme diacylglycerol O-acyltransferase synthesizes triacylglycerol from diacylglycerol and a fatty acyl-CoA.

Reactions and transport:
1. NADH + Dihydroxyacetone phosphate + Hydrogen Ion => NAD + Glycerol 3-phosphate; enzyme: Glycerol-3-phosphate dehydrogenase [NAD(+)], cytoplasmic (GPD1)
2. Eicosanoyl-CoA + Glycerol 3-phosphate => Coenzyme A + LPA(20:0/0:0); enzyme: Glycerol-3-phosphate acyltransferase 1, mitochondrial (GPAM)
3. LPA(20:0/0:0) + Tetradecanoyl-CoA => Coenzyme A + PA(20:0/14:0); enzyme: 1-acyl-sn-glycerol-3-phosphate acyltransferase alpha (AGPAT1)
4. Water + PA(20:0/14:0) => DG(20:0/14:0/0:0) + Phosphate; enzyme: Phosphatidate phosphatase LPIN1 (LPIN1)
5. DG(20:0/14:0/0:0) + Isoeicosanoyl-CoA => Coenzyme A + TG(20:0/14:0/i-20:0); enzyme: Diacylglycerol O-acyltransferase 1 (DGAT1)

Linked pathways:
Glycolysis via Dihydroxyacetone phosphate

Proteins:
Glycerol-3-phosphate acyltransferase 1, mitochondrial (GPAM, Q9HCL2); Glycerol-3-phosphate dehydrogenase [NAD(+)], cytoplasmic (GPD1, P21695); 1-acyl-sn-glycerol-3-phosphate acyltransferase alpha (AGPAT1, Q99943); Diacylglycerol O-acyltransferase 1 (DGAT1, O75907); Phosphatidate phosphatase LPIN1 (LPIN1, Q14693)

Metabolites:
Coenzyme A; DG(20:0/14:0/0:0); Dihydroxyacetone phosphate; Eicosanoyl-CoA; Glycerol 3-phosphate; Hydrogen Ion; Isoeicosanoyl-CoA; LPA(20:0/0:0); NAD; NADH; PA(20:0/14:0); Phosphate; TG(20:0/14:0/i-20:0); Tetradecanoyl-CoA; Water

References:
PMID 18238778, PMID 21873652, PMID 16214399, PMID 8944226, PMID 24549054, PMID 7772607, PMID 14702039, PMID 17974005